Propanoate metabolism in Clostridioides difficile CIP 107932
Subsystem of AGORA2 Clostridioides difficile CIP 107932, a genome-scale metabolic model of Clostridioides difficile CIP 107932, version 2.01. It holds 13 reactions and 15 genes.

reaction | equation | compartment | EC | gene rule | PMID
2HBO: 2-Hydroxybutyrate:NAD+ Oxidoreductase | 2-Hydroxybutyrate + NAD+ <=> 2-Oxobutanoate + H+ + NADH | cytosol | 1.1.1.27 | WP_009890325.1 or EAA_RS0210860 | -
OBTFL: 2-Oxobutanoate formate lyase | 2-Oxobutanoate + CoA => Formate + Propanoyl-CoA | cytosol | 2.3.1.54 | EAA_RS0205235 or EAA_RS0203900 or EAA_RS0201005 or EAA_RS0216505 | -
MCITS: 2-Methylcitrate Synthase | H2O + Oxaloacetate + Propanoyl-CoA => 2-methylcitrate(3-) + CoA + H+ | cytosol | 2.3.3.5 | - | -
MCITD: 2-methylcitrate dehydratase | 2-methylcitrate(3-) => (Z)-but-2-ene-1,2,3-tricarboxylate + H2O | cytosol | 4.2.1.79 | - | -
MICITDr: 2-Methylisocitrate Dehydratase | (Z)-but-2-ene-1,2,3-tricarboxylate + H2O <=> (2S,3R)-3-hydroxybutane-1,2,3-tricarboxylate | cytosol | 4.2.1.99 | - | -
MCITL2: methylisocitrate lyase | (2S,3R)-3-hydroxybutane-1,2,3-tricarboxylate <=> Pyruvate + Succinate | cytosol | 4.1.3.30 | - | -
MALCOAPYRCT: Malonyl CoA pyruvate carboxytransferase | Malonyl-CoA + Pyruvate <=> Acetyl-CoA + Oxaloacetate | cytosol | - | pyrB or EAA_RS0201165 | -
PYRCT: S 2 Methyl 3 oxopropanoyl CoA pyruvate carboxyltransferase | (S)-methylmalonyl-CoA(5-) + Pyruvate <=> Oxaloacetate + Propanoyl-CoA | cytosol | - | EAA_RS0201165 or pyrB | -
PTA2: Phosphate acetyltransferase | phosphate + Propanoyl-CoA => CoA + Propanoyl phosphate | cytosol | 2.3.1.8 | - | -
PPAKr: Propionate kinase | ADP + Propanoyl phosphate <=> ATP + Propionate | cytosol | 2.7.2.1 | EAA_RS0205555 or KNZ77_RS05735 | -
AACOAT: Acetoacetyl Coenzyme A:Acetate Coa-Transferase | Acetoacetate + ATP + CoA => Acetoacetyl-CoA + AMP + Diphosphate | cytosol | 6.2.1.16 | EAA_RS0214645 and unknown gene | -
BFAPT: ATP:branched-chain-fatty-acid 1-phosphotransferase | ATP + H+ + Isobutyrate, 2-Methylpropanoate <=> 2-Methylpropanoyl phosphate + ADP | cytosol | - | WP_003424287.1 or WP_009889103.1 | -
MMSAD5: 3-Oxopropanoate:NADP+ oxidoreductase (decarboxylating, CoA-acetylating) | CoA + 3-oxopropanoate + NADP+ <=> H+ + Malonyl-CoA + NADPH | cytosol | - | EAA_RS0216195 or KNZ77_RS16025 | -

Genes: WP_009890325.1, EAA_RS0210860, EAA_RS0214645, WP_003424287.1, WP_009889103.1, pyrB, EAA_RS0201165, EAA_RS0216195, KNZ77_RS16025, EAA_RS0205235, EAA_RS0203900, EAA_RS0201005, EAA_RS0216505, EAA_RS0205555, KNZ77_RS05735